# Biosynthesis of nucleotide sugars - Riemerella anatipestifer ATCC 11845 = DSM 15868
KEGG pathway rai01250
Organism: Riemerella anatipestifer ATCC 11845 = DSM 15868 (Prokaryotes > Bacteria > Bacteroidota > Riemerella)
Derived from the reference map by orthology, which does not show that the pathway is active here.
Class: Pathway map

## CMP-KDO biosynthesis, ribulose-5P => CMP-KDO (module M00063, complete in this genome)
1) D-Ribulose 5-phosphate => D-Arabinose 5-phosphate. D-Arabinose 5-phosphate <=> D-Ribulose 5-phosphate (R01530, EC 5.3.1.13). Catalysed by arabinose-5-phosphate isomerase: RA0C_0309.
2) D-Arabinose 5-phosphate => 3-Deoxy-D-manno-octulosonate 8-phosphate. 3-Deoxy-D-manno-octulosonate 8-phosphate + Orthophosphate <=> Phosphoenolpyruvate + D-Arabinose 5-phosphate + H2O (R03254, EC 2.5.1.55). Catalysed by 2-dehydro-3-deoxyphosphooctonate aldolase (KDO 8-P synthase): RA0C_0086.
3) 3-Deoxy-D-manno-octulosonate 8-phosphate => 3-Deoxy-D-manno-octulosonate. 3-Deoxy-D-manno-octulosonate 8-phosphate + H2O <=> 3-Deoxy-D-manno-octulosonate + Orthophosphate (R03350, EC 3.1.3.45). Catalysed by 3-deoxy-D-manno-octulosonate 8-phosphate phosphatase (KDO 8-P phosphatase): RA0C_1157.
4) 3-Deoxy-D-manno-octulosonate => CMP-3-deoxy-D-manno-octulosonate. CTP + 3-Deoxy-D-manno-octulosonate <=> Diphosphate + CMP-3-deoxy-D-manno-octulosonate (R03351, EC 2.7.7.38). Catalysed by 3-deoxy-manno-octulosonate cytidylyltransferase (CMP-KDO synthetase): RA0C_0916.

## dTDP-L-Rha biosynthesis, Glc-1P => dTDP-L-Rha (module M00793, complete in this genome)
1) D-Glucose 1-phosphate => dTDP-glucose. dTTP + D-Glucose 1-phosphate <=> Diphosphate + dTDP-glucose (R02328, EC 2.7.7.24). Catalysed by glucose-1-phosphate thymidylyltransferase: RA0C_0972, RA0C_1728.
2) dTDP-glucose => dTDP-4-oxo-6-deoxy-D-glucose. dTDP-glucose <=> dTDP-4-oxo-6-deoxy-D-glucose + H2O (R06513, EC 4.2.1.46). Catalysed by dTDP-glucose 4,6-dehydratase: RA0C_0973.
3) dTDP-4-oxo-6-deoxy-D-glucose <=> dTDP-4-dehydro-beta-L-rhamnose (R06514, EC 5.1.3.13). Catalysed by dTDP-4-dehydrorhamnose 3,5-epimerase: RA0C_0974.
4) dTDP-4-dehydro-beta-L-rhamnose => dTDP-L-rhamnose. dTDP-L-rhamnose + NADP+ <=> dTDP-4-dehydro-beta-L-rhamnose + NADPH + H+ (R02777, EC 1.1.1.133). Catalysed by dTDP-4-dehydrorhamnose reductase: RA0C_1323.

## UDP-GalNAcA biosynthesis, UDP-GlcNAc => UDP-GalNAcA (module M01036, complete in this genome)
1) UDP-N-acetyl-alpha-D-glucosamine => UDP-N-acetyl-2-amino-2-deoxy-D-glucuronate. UDP-N-acetyl-alpha-D-glucosamine + 2 NAD+ + H2O <=> UDP-N-acetyl-2-amino-2-deoxy-D-glucuronate + 2 NADH + 2 H+ (R00421, EC 1.1.1.136). Catalysed by UDP-N-acetyl-D-glucosamine/UDP-N-acetyl-D-galactosamine dehydrogenase: RA0C_0994.
2) UDP-N-acetyl-2-amino-2-deoxy-D-glucuronate <=> UDP-N-acetyl-D-galactosaminuronic acid (R08706, EC 5.1.3.45). Catalysed by UDP-N-acetylglucosamine/UDP-N-acetyl-alpha-D-glucosaminouronate 4-epimerase: RA0C_0995.
3) From the substrate of step 1: UDP-N-acetyl-alpha-D-glucosamine <=> UDP-N-acetyl-D-galactosamine (R00418, EC 5.1.3.7). Catalysed by UDP-N-acetylglucosamine/UDP-N-acetyl-alpha-D-glucosaminouronate 4-epimerase: RA0C_0995.
4) UDP-N-acetyl-D-galactosamine => UDP-N-acetyl-D-galactosaminuronic acid. UDP-N-acetyl-D-galactosamine + 2 NAD+ + H2O <=> UDP-N-acetyl-D-galactosaminuronic acid + 2 NADH + 2 H+ (R06894, EC 1.1.1.-). Catalysed by UDP-N-acetyl-D-glucosamine/UDP-N-acetyl-D-galactosamine dehydrogenase: RA0C_0994.

## GDP-Man biosynthesis, Fru-6P => GDP-Man (module M01000, complete in this genome)
1) D-Fructose 6-phosphate <=> D-Mannose 6-phosphate. D-Mannose 6-phosphate <=> D-Fructose 6-phosphate (R00772, EC 5.3.1.8). Catalysed by mannose-6-phosphate isomerase: RA0C_1253.
2) D-Mannose 6-phosphate <=> D-Mannose 1-phosphate (R01818, EC 5.4.2.8). Catalysed by phosphomannomutase: RA0C_1379.
3) D-Mannose 1-phosphate => GDP-mannose. GTP + D-Mannose 1-phosphate <=> Diphosphate + GDP-mannose (R00885, EC 2.7.7.13). Catalysed by mannose-1-phosphate guanylyltransferase: RA0C_1531.

## UDP-GlcA/GalA biosynthesis, UDP-Glc => UDP-GlcA => UDP-GalA (module M00999, complete in this genome)
1) UDP-glucose => UDP-glucuronate. UDP-glucose + H2O + 2 NAD+ <=> UDP-glucuronate + 2 NADH + 2 H+ (R00286, EC 1.1.1.22). Catalysed by UDPglucose 6-dehydrogenase: RA0C_1769.
2) UDP-glucuronate <=> UDP-D-galacturonate (R01385, EC 5.1.3.6). Catalysed by UDP-glucuronate 4-epimerase: RA0C_1617.

## UDP-Galf biosynthesis, UDP-Glc => UDP-Galf (module M01004, complete in this genome)
1) UDP-glucose <=> UDP-alpha-D-galactose (R00291, EC 5.1.3.2). Catalysed by UDP-glucose 4-epimerase: RA0C_0599.
2) UDP-alpha-D-galactose <=> UDP-alpha-D-galactofuranose (R00505, EC 5.4.99.9). Catalysed by UDP-galactopyranose mutase: RA0C_1716.

## UDP-MurNAc biosynthesis, Fru-6P => UDP-MurNAc (module M00995, partly present)
1) D-Fructose 6-phosphate => D-Glucosamine 6-phosphate. L-Glutamine + D-Fructose 6-phosphate <=> L-Glutamate + D-Glucosamine 6-phosphate (R00768, EC 2.6.1.16). Catalysed by glutamine---fructose-6-phosphate transaminase (isomerizing): RA0C_1938.
2) D-Glucosamine 6-phosphate => alpha-D-Glucosamine 1-phosphate. Reaction R02060. No gene is listed for this step.
3) alpha-D-Glucosamine 1-phosphate => N-Acetyl-alpha-D-glucosamine 1-phosphate. Reaction R05332. No gene is listed for this step.
4) N-Acetyl-alpha-D-glucosamine 1-phosphate => UDP-N-acetyl-alpha-D-glucosamine. Reaction R00416. No gene is listed for this step.
5) UDP-N-acetyl-alpha-D-glucosamine => UDP-N-acetyl-3-(1-carboxyvinyl)-D-glucosamine. Phosphoenolpyruvate + UDP-N-acetyl-alpha-D-glucosamine <=> UDP-N-acetyl-3-(1-carboxyvinyl)-D-glucosamine + Orthophosphate (R00660, EC 2.5.1.7). Catalysed by UDP-N-acetylglucosamine 1-carboxyvinyltransferase: RA0C_1416.
6) UDP-N-acetyl-3-(1-carboxyvinyl)-D-glucosamine => UDP-N-acetylmuramate. UDP-N-acetylmuramate + NAD+ <=> UDP-N-acetyl-3-(1-carboxyvinyl)-D-glucosamine + NADH + H+ (R03191, EC 1.3.1.98). Catalysed by UDP-N-acetylmuramate dehydrogenase: RA0C_1423. Alternatively: UDP-N-acetylmuramate + NADP+ <=> UDP-N-acetyl-3-(1-carboxyvinyl)-D-glucosamine + NADPH + H+ (R03192, EC 1.3.1.98). Catalysed by UDP-N-acetylmuramate dehydrogenase: RA0C_1423.

## UDP-ManNAc3NAcA biosynthesis, UDP-GlcNAc => UDP-ManNAc3NAcA (module M01035, partly present)
1) UDP-N-acetyl-alpha-D-glucosamine => UDP-N-acetyl-2-amino-2-deoxy-D-glucuronate. Reaction R00421 (RA0C_0994), as in step 1 of module M01036.
2) UDP-N-acetyl-2-amino-2-deoxy-D-glucuronate => UDP-2-acetamido-2-deoxy-alpha-D-ribo-hex-3-uluronate. UDP-N-acetyl-2-amino-2-deoxy-D-glucuronate + NAD+ <=> UDP-2-acetamido-2-deoxy-alpha-D-ribo-hex-3-uluronate + NADH + H+ (R10140, EC 1.1.1.335). Catalysed by UDP-N-acetyl-2-amino-2-deoxyglucuronate dehydrogenase: RA0C_1443.
3) UDP-2-acetamido-2-deoxy-alpha-D-ribo-hex-3-uluronate => UDP-2-acetamido-3-amino-2,3-dideoxy-alpha-D-glucuronate. UDP-2-acetamido-2-deoxy-alpha-D-ribo-hex-3-uluronate + L-Glutamate <=> UDP-2-acetamido-3-amino-2,3-dideoxy-alpha-D-glucuronate + 2-Oxoglutarate (R10141, EC 2.6.1.98). Catalysed by UDP-2-acetamido-2-deoxy-ribo-hexuluronate aminotransferase: RA0C_0600.
4) UDP-2-acetamido-3-amino-2,3-dideoxy-alpha-D-glucuronate => UDP-2,3-diacetamido-2,3-dideoxy-alpha-D-glucuronate. Reaction R10100. No gene is listed for this step.
5) UDP-2,3-diacetamido-2,3-dideoxy-alpha-D-glucuronate => UDP-2,3-diacetamido-2,3-dideoxy-alpha-D-mannuronate. Reaction R09600. No gene is listed for this step.

## UDP-MurNAc biosynthesis, anhMurNAc => UDP-MurNAc (module M00996, partly present)
1) 1,6-Anhydro-N-acetyl-beta-muramate => N-Acetylmuramic acid 6-phosphate. ATP + 1,6-Anhydro-N-acetyl-beta-muramate + H2O <=> ADP + N-Acetylmuramic acid 6-phosphate (R12755, EC 2.7.1.170). Catalysed by anhydro-N-acetylmuramic acid kinase: RA0C_0472.
2) N-Acetylmuramic acid 6-phosphate => N-Acetylmuramate. Reaction R11785. No gene is listed for this step.
3) N-Acetylmuramate => N-Acetylmuramic acid alpha-1-phosphate. N-Acetylmuramate + ATP <=> N-Acetylmuramic acid alpha-1-phosphate + ADP (R11024, EC 2.7.1.221). Catalysed by N-acetylmuramate 1-kinase: RA0C_1690.
4) N-Acetylmuramic acid alpha-1-phosphate => UDP-N-acetylmuramate. N-Acetylmuramic acid alpha-1-phosphate + UTP <=> UDP-N-acetylmuramate + Diphosphate (R11025, EC 2.7.7.99). Catalysed by N-acetyl-alpha-D-muramate 1-phosphate uridylyltransferase: RA0C_1613.

## UDP-Glc biosynthesis, Glc => UDP-Glc (module M00549, partly present)
1) alpha-D-Glucose => alpha-D-Glucose 6-phosphate. ATP + alpha-D-Glucose <=> ADP + alpha-D-Glucose 6-phosphate (R01786, EC 2.7.1.2). Catalysed by glucokinase: RA0C_1843; glucokinase: RA0C_1623.
2) alpha-D-Glucose 6-phosphate => D-Glucose 1-phosphate. D-Glucose 1-phosphate <=> alpha-D-Glucose 6-phosphate (R00959, EC 5.4.2.2). Catalysed by phosphoglucomutase: RA0C_0919.
3) D-Glucose 1-phosphate => UDP-glucose. Reaction R00289. No gene is listed for this step.

## Further reactions
- alpha-D-Glucose 6-phosphate <=> D-Fructose 6-phosphate (R13199, EC 5.3.1.9). Catalysed by glucose-6-phosphate isomerase: RA0C_1001.
- UDP-L-arabinose <=> UDP-L-arabinofuranose (R09009, EC 5.4.99.9). Catalysed by UDP-galactopyranose mutase: RA0C_1716.
- N-Acetyl-D-glucosamine => N-Acetyl-alpha-D-glucosamine 1-phosphate. N-Acetyl-D-glucosamine + ATP <=> N-Acetyl-alpha-D-glucosamine 1-phosphate + ADP (R08968, EC 2.7.1.162, 2.7.1.-). Catalysed by N-acetylmuramate 1-kinase: RA0C_1690.

## Modules complete in this genome
- CMP-KDO biosynthesis, ribulose-5P => CMP-KDO (M00063)
- dTDP-L-Rha biosynthesis, Glc-1P => dTDP-L-Rha (M00793)
- UDP-GalNAcA biosynthesis, UDP-GlcNAc => UDP-GalNAcA (M01036)
- UDP-GlcA/GalA biosynthesis, UDP-Glc => UDP-GlcA => UDP-GalA (M00999)
- UDP-Galf biosynthesis, UDP-Glc => UDP-Galf (M01004)
- GDP-Man biosynthesis, Fru-6P => GDP-Man (M01000)
